superpathway of chorismate metabolism in an organism or community that the file does not name
Subsystem of StreptococcusAgalactiae.mdl (vicru93/Community-scale-metabolic-modelling-in-AD), a genome-scale metabolic model of an organism or community that the file does not name. It holds 4 reactions and 1 gene.
The model file names no subsystems; reactions are grouped by the subsystem or pathway that their identifiers have in BiGG, VMH, KEGG or MetaCyc, so a group may be only a fragment of its pathway.

- H2O + GTP → Formate + H+ + 7,8-Dihydroneopterin 3'-triphosphate in the cytosol. GTP 7,8-8,9-dihydrolase (EC 3.5.4.16), encoded by REF_Streptococcus_agalactiae_RAST.CDS.1100.
- 1-4-Dihydroxy-2-naphthoate + Farnesylfarnesylgeraniol → CO2 + PPi + 2-Demethylmenaquinol 8 in the cytosol. 1,4-dihydroxy-2-naphthoate octaprenyltransferase (EC 2.5.1.74), no gene assigned.
- 2-Octaprenyl-3-methyl-5-hydroxy-6-methoxy-1,4-benzoquinol + S-Adenosyl-L-methionine → S-Adenosyl-homocysteine + H+ + Ubiquinol-8 in the cytosol. 5-demethylubiquinone-8 methyltransferase (EC 2.1.1.64), no gene assigned.
- S-Adenosyl-L-methionine + 2-Octaprenyl-6-methoxy-1,4-benzoquinol → S-Adenosyl-homocysteine + H+ + 2-Octaprenyl3-methyl-6-methoxy- 1,4-benzoquinol in the cytosol. 2-Octaprenyl-6-methoxy-benzoquinol methylase (EC 2.1.1.201), no gene assigned.